A KEGG organism pathway
Organism: Pleomorphomonas sp. SM30 (Prokaryotes > Bacteria > Alphaproteobacteria > Pleomorphomonas) (part 1 of 9)
Derived from the reference map by orthology, which does not show that the pathway is active here.

Reaction sequence 1
(1) Acetyl-[acyl-carrier protein] + Malonyl-[acyl-carrier protein] <=> Acetoacetyl-[acp]. Acetyl-[acyl-carrier protein] + Malonyl-[acyl-carrier protein] <=> Acetoacetyl-[acp] + CO2 + Acyl-carrier protein (R04355, EC 2.3.1.179, 2.3.1.41). Catalysed by 3-oxoacyl-[acyl-carrier-protein] synthase I: fabB (OHA_1_03259); 3-oxoacyl-[acyl-carrier-protein] synthase II: fabF (OHA_1_01066).
(2) Acetoacetyl-[acp] <=> (3R)-3-Hydroxybutanoyl-[acyl-carrier protein]. (3R)-3-Hydroxybutanoyl-[acyl-carrier protein] + NADP+ <=> Acetoacetyl-[acp] + NADPH + H+ (R04533, EC 1.1.1.100). Catalysed by 3-oxoacyl-[acyl-carrier protein] reductase: fabG_1 (OHA_1_00426), fabG_2 (OHA_1_00435), fabG_3 (OHA_1_00792), fabG_4 (OHA_1_00793), fabG_5 (OHA_1_01068), linC (OHA_1_01338).
(3) (3R)-3-Hydroxybutanoyl-[acyl-carrier protein] <=> But-2-enoyl-[acyl-carrier protein]. (3R)-3-Hydroxybutanoyl-[acyl-carrier protein] <=> But-2-enoyl-[acyl-carrier protein] + H2O (R04428, EC 4.2.1.59). Catalysed by 3-hydroxyacyl-[acyl-carrier protein] dehydratase / trans-2-decenoyl-[acyl-carrier protein] isomerase: fabA (OHA_1_03260); 3-hydroxyacyl-[acyl-carrier-protein] dehydratase: fabZ (OHA_1_00130).
(4) But-2-enoyl-[acyl-carrier protein] <=> Butyryl-[acp]. Butyryl-[acp] + NAD+ <=> But-2-enoyl-[acyl-carrier protein] + NADH + H+ (R04429, EC 1.3.1.9). Catalysed by enoyl-[acyl-carrier protein] reductase I: fabI_1 (OHA_1_00206), fabI_2 (OHA_1_02396), fabI_3 (OHA_1_03258). Alternatively: Butyryl-[acp] + NADP+ <=> But-2-enoyl-[acyl-carrier protein] + NADPH + H+ (R04430, EC 1.3.1.10). Catalysed by enoyl-[acyl-carrier protein] reductase I: fabI_1, fabI_2, fabI_3.
(5) Butyryl-[acp] + Malonyl-[acyl-carrier protein] <=> 3-Oxohexanoyl-[acp]. Butyryl-[acp] + Malonyl-[acyl-carrier protein] <=> 3-Oxohexanoyl-[acp] + CO2 + Acyl-carrier protein (R04952, EC 2.3.1.179, 2.3.1.41). Catalysed by 3-oxoacyl-[acyl-carrier-protein] synthase I: fabB; 3-oxoacyl-[acyl-carrier-protein] synthase II: fabF.
(6) 3-Oxohexanoyl-[acp] <=> (3R)-3-Hydroxyhexanoyl-[acyl-carrier protein]. (3R)-3-Hydroxyhexanoyl-[acyl-carrier protein] + NADP+ <=> 3-Oxohexanoyl-[acp] + NADPH + H+ (R04953, EC 1.1.1.100). Catalysed by 3-oxoacyl-[acyl-carrier protein] reductase: fabG_1, fabG_2, fabG_3, fabG_4, fabG_5, linC.
(7) (3R)-3-Hydroxyhexanoyl-[acyl-carrier protein] <=> trans-Hex-2-enoyl-[acp]. (3R)-3-Hydroxyhexanoyl-[acyl-carrier protein] <=> trans-Hex-2-enoyl-[acp] + H2O (R04954, EC 4.2.1.59). Catalysed by 3-hydroxyacyl-[acyl-carrier protein] dehydratase / trans-2-decenoyl-[acyl-carrier protein] isomerase: fabA; 3-hydroxyacyl-[acyl-carrier-protein] dehydratase: fabZ.
(8) trans-Hex-2-enoyl-[acp] <=> Hexanoyl-[acp]. Hexanoyl-[acp] + NAD+ <=> trans-Hex-2-enoyl-[acp] + NADH + H+ (R04955, EC 1.3.1.9). Catalysed by enoyl-[acyl-carrier protein] reductase I: fabI_1, fabI_2, fabI_3. Alternatively: Hexanoyl-[acp] + NADP+ <=> trans-Hex-2-enoyl-[acp] + NADPH + H+ (R04956, EC 1.3.1.10). Catalysed by enoyl-[acyl-carrier protein] reductase I: fabI_1, fabI_2, fabI_3.
(9) Hexanoyl-[acp] + Malonyl-[acyl-carrier protein] <=> 3-Oxooctanoyl-[acp]. Hexanoyl-[acp] + Malonyl-[acyl-carrier protein] <=> 3-Oxooctanoyl-[acp] + CO2 + Acyl-carrier protein (R04957, EC 2.3.1.179, 2.3.1.41). Catalysed by 3-oxoacyl-[acyl-carrier-protein] synthase I: fabB; 3-oxoacyl-[acyl-carrier-protein] synthase II: fabF.
(10) 3-Oxooctanoyl-[acp] <=> (3R)-3-Hydroxyoctanoyl-[acyl-carrier protein]. (3R)-3-Hydroxyoctanoyl-[acyl-carrier protein] + NADP+ <=> 3-Oxooctanoyl-[acp] + NADPH + H+ (R04536, EC 1.1.1.100). Catalysed by 3-oxoacyl-[acyl-carrier protein] reductase: fabG_1, fabG_2, fabG_3, fabG_4, fabG_5, linC.
(11) (3R)-3-Hydroxyoctanoyl-[acyl-carrier protein] <=> trans-Oct-2-enoyl-[acp]. (3R)-3-Hydroxyoctanoyl-[acyl-carrier protein] <=> trans-Oct-2-enoyl-[acp] + H2O (R04537, EC 4.2.1.59). Catalysed by 3-hydroxyacyl-[acyl-carrier protein] dehydratase / trans-2-decenoyl-[acyl-carrier protein] isomerase: fabA; 3-hydroxyacyl-[acyl-carrier-protein] dehydratase: fabZ.
(12) trans-Oct-2-enoyl-[acp] <=> Octanoyl-[acp]. Octanoyl-[acp] + NAD+ <=> trans-Oct-2-enoyl-[acp] + NADH + H+ (R04958, EC 1.3.1.9). Catalysed by enoyl-[acyl-carrier protein] reductase I: fabI_1, fabI_2, fabI_3. Alternatively: Octanoyl-[acp] + NADP+ <=> trans-Oct-2-enoyl-[acp] + NADPH + H+ (R04959, EC 1.3.1.10). Catalysed by enoyl-[acyl-carrier protein] reductase I: fabI_1, fabI_2, fabI_3.
(13) Octanoyl-[acp] + Malonyl-[acyl-carrier protein] <=> 3-Oxodecanoyl-[acp]. Octanoyl-[acp] + Malonyl-[acyl-carrier protein] <=> 3-Oxodecanoyl-[acp] + CO2 + Acyl-carrier protein (R04960, EC 2.3.1.179, 2.3.1.41). Catalysed by 3-oxoacyl-[acyl-carrier-protein] synthase I: fabB; 3-oxoacyl-[acyl-carrier-protein] synthase II: fabF.
(14) 3-Oxodecanoyl-[acp] <=> (3R)-3-Hydroxydecanoyl-[acyl-carrier protein]. (3R)-3-Hydroxydecanoyl-[acyl-carrier protein] + NADP+ <=> 3-Oxodecanoyl-[acp] + NADPH (R04534, EC 1.1.1.100). Catalysed by 3-oxoacyl-[acyl-carrier protein] reductase: fabG_1, fabG_2, fabG_3, fabG_4, fabG_5, linC.
(15) (3R)-3-Hydroxydecanoyl-[acyl-carrier protein] <=> trans-Dec-2-enoyl-[acp]. (3R)-3-Hydroxydecanoyl-[acyl-carrier protein] <=> trans-Dec-2-enoyl-[acp] + H2O (R04535, EC 4.2.1.59). Catalysed by 3-hydroxyacyl-[acyl-carrier protein] dehydratase / trans-2-decenoyl-[acyl-carrier protein] isomerase: fabA; 3-hydroxyacyl-[acyl-carrier-protein] dehydratase: fabZ.
(16) trans-Dec-2-enoyl-[acp] <=> Decanoyl-[acp]. Decanoyl-[acp] + NAD+ <=> trans-Dec-2-enoyl-[acp] + NADH + H+ (R04961, EC 1.3.1.9). Catalysed by enoyl-[acyl-carrier protein] reductase I: fabI_1, fabI_2, fabI_3. Alternatively: Decanoyl-[acp] + NADP+ <=> trans-Dec-2-enoyl-[acp] + NADPH + H+ (R04962, EC 1.3.1.10). Catalysed by enoyl-[acyl-carrier protein] reductase I: fabI_1, fabI_2, fabI_3.
(17) Decanoyl-[acp] + Malonyl-[acyl-carrier protein] <=> 3-Oxododecanoyl-[acp]. Decanoyl-[acp] + Malonyl-[acyl-carrier protein] <=> 3-Oxododecanoyl-[acp] + CO2 + Acyl-carrier protein (R04963, EC 2.3.1.179, 2.3.1.41). Catalysed by 3-oxoacyl-[acyl-carrier-protein] synthase I: fabB; 3-oxoacyl-[acyl-carrier-protein] synthase II: fabF.
(18) 3-Oxododecanoyl-[acp] <=> (3R)-3-Hydroxydodecanoyl-[acyl-carrier protein]. (3R)-3-Hydroxydodecanoyl-[acyl-carrier protein] + NADP+ <=> 3-Oxododecanoyl-[acp] + NADPH + H+ (R04964, EC 1.1.1.100). Catalysed by 3-oxoacyl-[acyl-carrier protein] reductase: fabG_1, fabG_2, fabG_3, fabG_4, fabG_5, linC.
(19) (3R)-3-Hydroxydodecanoyl-[acyl-carrier protein] <=> trans-Dodec-2-enoyl-[acp]. (3R)-3-Hydroxydodecanoyl-[acyl-carrier protein] <=> trans-Dodec-2-enoyl-[acp] + H2O (R04965, EC 4.2.1.59). Catalysed by 3-hydroxyacyl-[acyl-carrier protein] dehydratase / trans-2-decenoyl-[acyl-carrier protein] isomerase: fabA; 3-hydroxyacyl-[acyl-carrier-protein] dehydratase: fabZ.
(20) trans-Dodec-2-enoyl-[acp] <=> Dodecanoyl-[acyl-carrier protein]. Dodecanoyl-[acyl-carrier protein] + NAD+ <=> trans-Dodec-2-enoyl-[acp] + NADH + H+ (R04724, EC 1.3.1.9). Catalysed by enoyl-[acyl-carrier protein] reductase I: fabI_1, fabI_2, fabI_3. Alternatively: Dodecanoyl-[acyl-carrier protein] + NADP+ <=> trans-Dodec-2-enoyl-[acp] + NADPH + H+ (R04725, EC 1.3.1.10). Catalysed by enoyl-[acyl-carrier protein] reductase I: fabI_1, fabI_2, fabI_3.
(21) Dodecanoyl-[acyl-carrier protein] + Malonyl-[acyl-carrier protein] <=> 3-Oxotetradecanoyl-[acp]. Dodecanoyl-[acyl-carrier protein] + Malonyl-[acyl-carrier protein] <=> 3-Oxotetradecanoyl-[acp] + CO2 + Acyl-carrier protein (R04726, EC 2.3.1.179, 2.3.1.41). Catalysed by 3-oxoacyl-[acyl-carrier-protein] synthase I: fabB; 3-oxoacyl-[acyl-carrier-protein] synthase II: fabF.
(22) 3-Oxotetradecanoyl-[acp] <=> (3R)-3-Hydroxytetradecanoyl-[acyl-carrier protein]. (3R)-3-Hydroxytetradecanoyl-[acyl-carrier protein] + NADP+ <=> 3-Oxotetradecanoyl-[acp] + NADPH + H+ (R04566, EC 1.1.1.100). Catalysed by 3-oxoacyl-[acyl-carrier protein] reductase: fabG_1, fabG_2, fabG_3, fabG_4, fabG_5, linC.
(23) (3R)-3-Hydroxytetradecanoyl-[acyl-carrier protein] <=> trans-Tetradec-2-enoyl-[acp]. (3R)-3-Hydroxytetradecanoyl-[acyl-carrier protein] <=> trans-Tetradec-2-enoyl-[acp] + H2O (R04568, EC 4.2.1.59). Catalysed by 3-hydroxyacyl-[acyl-carrier protein] dehydratase / trans-2-decenoyl-[acyl-carrier protein] isomerase: fabA; 3-hydroxyacyl-[acyl-carrier-protein] dehydratase: fabZ.
(24) trans-Tetradec-2-enoyl-[acp] <=> Tetradecanoyl-[acp]. Tetradecanoyl-[acp] + NAD+ <=> trans-Tetradec-2-enoyl-[acp] + NADH + H+ (R04966, EC 1.3.1.9). Catalysed by enoyl-[acyl-carrier protein] reductase I: fabI_1, fabI_2, fabI_3. Alternatively: Tetradecanoyl-[acp] + NADP+ <=> trans-Tetradec-2-enoyl-[acp] + NADPH + H+ (R04967, EC 1.3.1.10). Catalysed by enoyl-[acyl-carrier protein] reductase I: fabI_1, fabI_2, fabI_3.
(25) Tetradecanoyl-[acp] + Malonyl-[acyl-carrier protein] <=> 3-Oxohexadecanoyl-[acp]. Tetradecanoyl-[acp] + Malonyl-[acyl-carrier protein] <=> 3-Oxohexadecanoyl-[acp] + CO2 + Acyl-carrier protein (R04968, EC 2.3.1.179, 2.3.1.41). Catalysed by 3-oxoacyl-[acyl-carrier-protein] synthase I: fabB; 3-oxoacyl-[acyl-carrier-protein] synthase II: fabF.
(26) 3-Oxohexadecanoyl-[acp] <=> (3R)-3-Hydroxypalmitoyl-[acyl-carrier protein]. (3R)-3-Hydroxypalmitoyl-[acyl-carrier protein] + NADP+ <=> 3-Oxohexadecanoyl-[acp] + NADPH + H+ (R04543, EC 1.1.1.100). Catalysed by 3-oxoacyl-[acyl-carrier protein] reductase: fabG_1, fabG_2, fabG_3, fabG_4, fabG_5, linC.
(27) (3R)-3-Hydroxypalmitoyl-[acyl-carrier protein] <=> trans-Hexadec-2-enoyl-[acp]. (3R)-3-Hydroxypalmitoyl-[acyl-carrier protein] <=> trans-Hexadec-2-enoyl-[acp] + H2O (R04544, EC 4.2.1.59). Catalysed by 3-hydroxyacyl-[acyl-carrier protein] dehydratase / trans-2-decenoyl-[acyl-carrier protein] isomerase: fabA; 3-hydroxyacyl-[acyl-carrier-protein] dehydratase: fabZ.
(28) trans-Hexadec-2-enoyl-[acp] <=> Hexadecanoyl-[acp]. Hexadecanoyl-[acp] + NAD+ <=> trans-Hexadec-2-enoyl-[acp] + NADH + H+ (R04969, EC 1.3.1.9). Catalysed by enoyl-[acyl-carrier protein] reductase I: fabI_1, fabI_2, fabI_3. Alternatively: Hexadecanoyl-[acp] + NADP+ <=> trans-Hexadec-2-enoyl-[acp] + NADPH + H+ (R04970, EC 1.3.1.10). Catalysed by enoyl-[acyl-carrier protein] reductase I: fabI_1, fabI_2, fabI_3.

Reaction sequence 2
(1) Acetyl-CoA + Oxaloacetate <=> Citrate. Citrate + CoA <=> Acetyl-CoA + H2O + Oxaloacetate (R00351, EC 2.3.3.1). Catalysed by citrate synthase: gltA (OHA_1_00134).
(2) Citrate <=> Isocitrate. Citrate <=> cis-Aconitate + H2O (R01325, EC 4.2.1.3). Catalysed by aconitate hydratase: acnA (OHA_1_03013). Then: Isocitrate <=> cis-Aconitate + H2O (R01900, EC 4.2.1.3). Catalysed by aconitate hydratase: acnA. Alternatively: Citrate <=> Isocitrate (R01324, EC 4.2.1.3). Catalysed by aconitate hydratase: acnA.
(3) Isocitrate <=> 2-Oxoglutarate. Isocitrate + NADP+ <=> Oxalosuccinate + NADPH + H+ (R01899, EC 1.1.1.42). Catalysed by isocitrate dehydrogenase: icd (OHA_1_00014). Then: Oxalosuccinate <=> 2-Oxoglutarate + CO2 (R00268, EC 1.1.1.42). Catalysed by isocitrate dehydrogenase: icd. Alternatively: Isocitrate + NADP+ <=> 2-Oxoglutarate + CO2 + NADPH + H+ (R00267, EC 1.1.1.42). Catalysed by isocitrate dehydrogenase: icd.
(4) 2-Oxoglutarate + Enzyme N6-(lipoyl)lysine => [Dihydrolipoyllysine-residue succinyltransferase] S-succinyldihydrolipoyllysine. 2-Oxoglutarate + Thiamin diphosphate <=> 3-Carboxy-1-hydroxypropyl-ThPP + CO2 (R00621, EC 1.2.4.2). Catalysed by 2-oxoglutarate dehydrogenase E1 component: sucA (OHA_1_03222). Then: 3-Carboxy-1-hydroxypropyl-ThPP + Enzyme N6-(lipoyl)lysine <=> [Dihydrolipoyllysine-residue succinyltransferase] S-succinyldihydrolipoyllysine + Thiamin diphosphate (R03316, EC 1.2.4.2). Catalysed by 2-oxoglutarate dehydrogenase E1 component: sucA. Alternatively: 2-Oxoglutarate + Enzyme N6-(lipoyl)lysine <=> [Dihydrolipoyllysine-residue succinyltransferase] S-succinyldihydrolipoyllysine + CO2 (R01700, EC 1.2.4.2). Catalysed by 2-oxoglutarate dehydrogenase E1 component: sucA.
(5) [Dihydrolipoyllysine-residue succinyltransferase] S-succinyldihydrolipoyllysine => Succinyl-CoA + Enzyme N6-(dihydrolipoyl)lysine. Succinyl-CoA + Enzyme N6-(dihydrolipoyl)lysine <=> CoA + [Dihydrolipoyllysine-residue succinyltransferase] S-succinyldihydrolipoyllysine (R02570, EC 2.3.1.61). Catalysed by 2-oxoglutarate dehydrogenase E2 component (dihydrolipoamide succinyltransferase): sucB (OHA_1_03221).
(6) Enzyme N6-(dihydrolipoyl)lysine <=> Enzyme N6-(lipoyl)lysine. Enzyme N6-(dihydrolipoyl)lysine + NAD+ <=> Enzyme N6-(lipoyl)lysine + NADH + H+ (R07618, EC 1.8.1.4). Catalysed by dihydrolipoyl dehydrogenase: lpd (OHA_1_00760), lpd3 (OHA_1_03219).
(7) Succinyl-CoA <=> Succinate. ATP + Succinate + CoA <=> ADP + Orthophosphate + Succinyl-CoA (R00405, EC 6.2.1.5). Catalysed by succinyl-CoA synthetase alpha subunit: sucD (OHA_1_03223); succinyl-CoA synthetase beta subunit: sucC (OHA_1_03225). Alternatively: Succinyl-CoA + Acetate <=> Acetyl-CoA + Succinate (R10343, EC 2.8.3.18). Catalysed by succinyl-CoA:acetate CoA-transferase: cat1 (OHA_1_01222).
(8) Succinate <=> Fumarate. Quinone + Succinate <=> Hydroquinone + Fumarate (R02164, EC 1.3.5.1). Catalysed by succinate dehydrogenase flavoprotein subunit: sdhA (OHA_1_03189); succinate dehydrogenase iron-sulfur subunit: sdhB (OHA_1_03188); succinate dehydrogenase cytochrome b subunit: sdhC (OHA_1_03191); succinate dehydrogenase membrane anchor subunit: sdhD (OHA_1_03190).
(9) Fumarate <=> (S)-Malate. (S)-Malate <=> Fumarate + H2O (R01082, EC 4.2.1.2). Catalysed by fumarate hydratase, class I: ttdA (OHA_1_01422).
(10) (S)-Malate <=> Oxaloacetate. (S)-Malate + NAD+ <=> Oxaloacetate + NADH + H+ (R00342, EC 1.1.1.37). Catalysed by malate dehydrogenase: mdh (OHA_1_03226).

Reaction sequence 3 (genes listed for only part of it)
(1) GTP <=> Formamidopyrimidine nucleoside triphosphate. GTP + H2O <=> Formamidopyrimidine nucleoside triphosphate (R00428, EC 3.5.4.16). Catalysed by GTP cyclohydrolase IA: folE (OHA_1_00844).
(2) Formamidopyrimidine nucleoside triphosphate <=> 2,5-Diaminopyrimidine nucleoside triphosphate. Formamidopyrimidine nucleoside triphosphate + H2O <=> 2,5-Diaminopyrimidine nucleoside triphosphate + Formate (R05046, EC 3.5.4.16). Catalysed by GTP cyclohydrolase IA: folE.
(3) 2,5-Diaminopyrimidine nucleoside triphosphate <=> 2,5-Diamino-6-(5'-triphosphoryl-3',4'-trihydroxy-2'-oxopentyl)-amino-4-oxopyrimidine (R05048, EC 3.5.4.16). Catalysed by GTP cyclohydrolase IA: folE.
(4) 2,5-Diamino-6-(5'-triphosphoryl-3',4'-trihydroxy-2'-oxopentyl)-amino-4-oxopyrimidine <=> 7,8-Dihydroneopterin 3'-triphosphate. 7,8-Dihydroneopterin 3'-triphosphate + H2O <=> 2,5-Diamino-6-(5'-triphosphoryl-3',4'-trihydroxy-2'-oxopentyl)-amino-4-oxopyrimidine (R04639, EC 3.5.4.16). Catalysed by GTP cyclohydrolase IA: folE.
(5) 7,8-Dihydroneopterin 3'-triphosphate <=> Dihydroneopterin phosphate. Reaction R04638. No gene is listed for this step.
(6) Dihydroneopterin phosphate <=> 7,8-Dihydroneopterin. Reaction R04621. No gene is listed for this step.
* Alternative to steps 5-6: 7,8-Dihydroneopterin 3'-triphosphate <=> 7,8-Dihydroneopterin. 7,8-Dihydroneopterin 3'-triphosphate + 3 H2O <=> 7,8-Dihydroneopterin + 3 Orthophosphate (R04620, EC 3.1.3.1). Catalysed by alkaline phosphatase D: phoD (OHA_1_02604).
(7) 7,8-Dihydroneopterin <=> 6-(Hydroxymethyl)-7,8-dihydropterin. 7,8-Dihydroneopterin <=> Glycolaldehyde + 6-(Hydroxymethyl)-7,8-dihydropterin (R03504, EC 4.1.2.25). Catalysed by 7,8-dihydroneopterin aldolase/epimerase/oxygenase: folB (OHA_1_00718).
(8) 6-(Hydroxymethyl)-7,8-dihydropterin <=> 6-Hydroxymethyl-7,8-dihydropterin diphosphate. ATP + 6-(Hydroxymethyl)-7,8-dihydropterin <=> AMP + 6-Hydroxymethyl-7,8-dihydropterin diphosphate (R03503, EC 2.7.6.3). Catalysed by 2-amino-4-hydroxy-6-hydroxymethyldihydropteridine diphosphokinase: sulD (OHA_1_00717).
(9) From the product of step 7: 6-(Hydroxymethyl)-7,8-dihydropterin <=> Dihydropteroate. 6-(Hydroxymethyl)-7,8-dihydropterin + 4-Aminobenzoate <=> Dihydropteroate + H2O (R03066, EC 2.5.1.15). Catalysed by dihydropteroate synthase: folP (OHA_1_00719).
(10) From the product of step 8: 6-Hydroxymethyl-7,8-dihydropterin diphosphate <=> Dihydropteroate. 6-Hydroxymethyl-7,8-dihydropterin diphosphate + 4-Aminobenzoate <=> Diphosphate + Dihydropteroate (R03067, EC 2.5.1.15). Catalysed by dihydropteroate synthase: folP.
(11) Dihydropteroate <=> Dihydrofolate. ATP + Dihydropteroate + L-Glutamate <=> ADP + Orthophosphate + Dihydrofolate (R02237, EC 6.3.2.12, 6.3.2.17). Catalysed by dihydrofolate synthase / folylpolyglutamate synthase: folC (OHA_1_02954).
(12) Dihydrofolate <=> Tetrahydrofolate. Tetrahydrofolate + NAD+ <=> Dihydrofolate + NADH + H+ (R00936, EC 1.5.1.3). Catalysed by dihydrofolate reductase: dhfrIII (OHA_1_04176). Alternatively: Tetrahydrofolate + NADP+ <=> Dihydrofolate + NADPH + H+ (R00939, EC 1.5.1.3). Catalysed by dihydrofolate reductase: dhfrIII.

Reaction sequence 4
(1) Pyruvate <=> (S)-2-Acetolactate. (S)-2-Acetolactate + CO2 <=> 2 Pyruvate (R00226, EC 2.2.1.6). Catalysed by acetolactate synthase I/II/III large subunit: ilvG_1 (OHA_1_00688), alsS (OHA_1_01385), ilvX (OHA_1_02661), ilvG_2 (OHA_1_03628), ilvI (OHA_1_04212), ilvG (OHA_2_00001); acetolactate synthase I/III small subunit: ilvH (OHA_1_04213).
(2) (S)-2-Acetolactate <=> 3-Hydroxy-3-methyl-2-oxobutanoic acid (R05071, EC 1.1.1.86). Catalysed by ketol-acid reductoisomerase: ilvC (OHA_1_04219).
(3) 3-Hydroxy-3-methyl-2-oxobutanoic acid => (R)-2,3-Dihydroxy-3-methylbutanoate. (R)-2,3-Dihydroxy-3-methylbutanoate + NADP+ <=> 3-Hydroxy-3-methyl-2-oxobutanoic acid + NADPH + H+ (R04440, EC 1.1.1.86). Catalysed by ketol-acid reductoisomerase: ilvC.
* Alternative to steps 2-3: (S)-2-Acetolactate => (R)-2,3-Dihydroxy-3-methylbutanoate. (R)-2,3-Dihydroxy-3-methylbutanoate + NADP+ <=> (S)-2-Acetolactate + NADPH + H+ (R04439, EC 1.1.1.86). Catalysed by ketol-acid reductoisomerase: ilvC.
(4) (R)-2,3-Dihydroxy-3-methylbutanoate <=> 3-Methyl-2-oxobutanoic acid. (R)-2,3-Dihydroxy-3-methylbutanoate <=> 3-Methyl-2-oxobutanoic acid + H2O (R04441, EC 4.2.1.9). Catalysed by dihydroxy-acid dehydratase: ilvD (OHA_1_03759).
(5) 3-Methyl-2-oxobutanoic acid <=> L-Valine. L-Valine + 2-Oxoglutarate <=> 3-Methyl-2-oxobutanoic acid + L-Glutamate (R01214, EC 2.6.1.42). Catalysed by branched-chain amino acid aminotransferase: dat_2 (OHA_1_00946), ilvE_1 (OHA_1_01685), ilvE_2 (OHA_1_02202), ilvE_3 (OHA_1_03913).
(6) New starting compound: 2-Oxobutanoate <=> (S)-2-Aceto-2-hydroxybutanoate. Pyruvate + 2-Oxobutanoate <=> (S)-2-Aceto-2-hydroxybutanoate + CO2 (R08648, EC 2.2.1.6). Catalysed by acetolactate synthase I/II/III large subunit: ilvG_1, alsS, ilvX, ilvG_2, ilvI, ilvG; acetolactate synthase I/III small subunit: ilvH.
(7) (S)-2-Aceto-2-hydroxybutanoate <=> (R)-3-Hydroxy-3-methyl-2-oxopentanoate (R05069, EC 1.1.1.86). Catalysed by ketol-acid reductoisomerase: ilvC.
(8) (R)-3-Hydroxy-3-methyl-2-oxopentanoate => (R)-2,3-Dihydroxy-3-methylpentanoate. (R)-2,3-Dihydroxy-3-methylpentanoate + NADP+ <=> (R)-3-Hydroxy-3-methyl-2-oxopentanoate + NADPH + H+ (R05068, EC 1.1.1.86). Catalysed by ketol-acid reductoisomerase: ilvC.
(9) (R)-2,3-Dihydroxy-3-methylpentanoate <=> (S)-3-Methyl-2-oxopentanoic acid. (R)-2,3-Dihydroxy-3-methylpentanoate <=> (S)-3-Methyl-2-oxopentanoic acid + H2O (R05070, EC 4.2.1.9). Catalysed by dihydroxy-acid dehydratase: ilvD.
(10) (S)-3-Methyl-2-oxopentanoic acid <=> L-Isoleucine. L-Isoleucine + 2-Oxoglutarate <=> (S)-3-Methyl-2-oxopentanoic acid + L-Glutamate (R02199, EC 2.6.1.42). Catalysed by branched-chain amino acid aminotransferase: dat_2, ilvE_1, ilvE_2, ilvE_3.

Reaction sequence 5
(1) 5-Phospho-alpha-D-ribose 1-diphosphate + L-Glutamine <=> 5-Phosphoribosylamine. 5-Phosphoribosylamine + Diphosphate + L-Glutamate <=> L-Glutamine + 5-Phospho-alpha-D-ribose 1-diphosphate + H2O (R01072, EC 2.4.2.14). Catalysed by amidophosphoribosyltransferase: purF (OHA_1_00100).
(2) 5-Phosphoribosylamine <=> 5'-Phosphoribosylglycinamide. ATP + 5-Phosphoribosylamine + Glycine <=> ADP + Orthophosphate + 5'-Phosphoribosylglycinamide (R04144, EC 6.3.4.13). Catalysed by phosphoribosylamine---glycine ligase: purD (OHA_1_01855).
(3) 5'-Phosphoribosylglycinamide <=> 5'-Phosphoribosyl-N-formylglycinamide. 10-Formyltetrahydrofolate + 5'-Phosphoribosylglycinamide <=> Tetrahydrofolate + 5'-Phosphoribosyl-N-formylglycinamide (R04325, EC 2.1.2.2). Catalysed by phosphoribosylglycinamide formyltransferase 1: purN (OHA_1_00208).
(4) 5'-Phosphoribosyl-N-formylglycinamide <=> 2-(Formamido)-N1-(5'-phosphoribosyl)acetamidine. ATP + 5'-Phosphoribosyl-N-formylglycinamide + L-Glutamine + H2O <=> ADP + Orthophosphate + 2-(Formamido)-N1-(5'-phosphoribosyl)acetamidine + L-Glutamate (R04463, EC 6.3.5.3). Catalysed by phosphoribosylformylglycinamidine synthase subunit PurS: OHA_1_01117; phosphoribosylformylglycinamidine synthase subunit PurQ / glutaminase: purQ (OHA_1_01120); phosphoribosylformylglycinamidine synthase subunit PurL: purL_2 (OHA_1_01124).
(5) 2-(Formamido)-N1-(5'-phosphoribosyl)acetamidine <=> Aminoimidazole ribotide. ATP + 2-(Formamido)-N1-(5'-phosphoribosyl)acetamidine <=> ADP + Orthophosphate + Aminoimidazole ribotide (R04208, EC 6.3.3.1). Catalysed by phosphoribosylformylglycinamidine cyclo-ligase: purM (OHA_1_00210).
(6) Aminoimidazole ribotide <=> 5-Carboxyamino-1-(5-phospho-D-ribosyl)imidazole. ATP + Aminoimidazole ribotide + HCO3- <=> ADP + Orthophosphate + 5-Carboxyamino-1-(5-phospho-D-ribosyl)imidazole (R07404, EC 6.3.4.18). Catalysed by 5-(carboxyamino)imidazole ribonucleotide synthase: purK (OHA_1_03651).
(7) 5-Carboxyamino-1-(5-phospho-D-ribosyl)imidazole <=> 1-(5-Phospho-D-ribosyl)-5-amino-4-imidazolecarboxylate (R07405, EC 5.4.99.18). Catalysed by 5-(carboxyamino)imidazole ribonucleotide mutase: purE (OHA_1_03650).
(8) 1-(5-Phospho-D-ribosyl)-5-amino-4-imidazolecarboxylate <=> 1-(5'-Phosphoribosyl)-5-amino-4-(N-succinocarboxamide)-imidazole. ATP + 1-(5-Phospho-D-ribosyl)-5-amino-4-imidazolecarboxylate + L-Aspartate <=> ADP + Orthophosphate + 1-(5'-Phosphoribosyl)-5-amino-4-(N-succinocarboxamide)-imidazole (R04591, EC 6.3.2.6). Catalysed by phosphoribosylaminoimidazole-succinocarboxamide synthase: purC (OHA_1_01116).
(9) 1-(5'-Phosphoribosyl)-5-amino-4-(N-succinocarboxamide)-imidazole <=> 1-(5'-Phosphoribosyl)-5-amino-4-imidazolecarboxamide. 1-(5'-Phosphoribosyl)-5-amino-4-(N-succinocarboxamide)-imidazole <=> Fumarate + 1-(5'-Phosphoribosyl)-5-amino-4-imidazolecarboxamide (R04559, EC 4.3.2.2). Catalysed by adenylosuccinate lyase: fumC (OHA_1_00027).
(10) 1-(5'-Phosphoribosyl)-5-amino-4-imidazolecarboxamide <=> 1-(5'-Phosphoribosyl)-5-formamido-4-imidazolecarboxamide. 10-Formyltetrahydrofolate + 1-(5'-Phosphoribosyl)-5-amino-4-imidazolecarboxamide <=> Tetrahydrofolate + 1-(5'-Phosphoribosyl)-5-formamido-4-imidazolecarboxamide (R04560, EC 2.1.2.3). Catalysed by phosphoribosylaminoimidazolecarboxamide formyltransferase / IMP cyclohydrolase: purH (OHA_1_02682).
(11) 1-(5'-Phosphoribosyl)-5-formamido-4-imidazolecarboxamide <=> IMP. IMP + H2O <=> 1-(5'-Phosphoribosyl)-5-formamido-4-imidazolecarboxamide (R01127, EC 3.5.4.10). Catalysed by phosphoribosylaminoimidazolecarboxamide formyltransferase / IMP cyclohydrolase: purH.

Reaction sequence 6
(1) 5-Phospho-alpha-D-ribose 1-diphosphate <=> 1-(5-Phospho-D-ribosyl)-ATP. 1-(5-Phospho-D-ribosyl)-ATP + Diphosphate <=> ATP + 5-Phospho-alpha-D-ribose 1-diphosphate (R01071, EC 2.4.2.17). Catalysed by ATP phosphoribosyltransferase: hisG (OHA_1_01897); ATP phosphoribosyltransferase regulatory subunit: hisZ (OHA_1_01896).
(2) 1-(5-Phospho-D-ribosyl)-ATP <=> Phosphoribosyl-AMP. 1-(5-Phospho-D-ribosyl)-ATP + H2O <=> Phosphoribosyl-AMP + Diphosphate (R04035, EC 3.6.1.31). Catalysed by phosphoribosyl-ATP pyrophosphohydrolase: hisE (OHA_1_03331).
(3) Phosphoribosyl-AMP <=> 5-(5-Phospho-D-ribosylaminoformimino)-1-(5-phosphoribosyl)-imidazole-4-carboxamide. Phosphoribosyl-AMP + H2O <=> 5-(5-Phospho-D-ribosylaminoformimino)-1-(5-phosphoribosyl)-imidazole-4-carboxamide (R04037, EC 3.5.4.19). Catalysed by phosphoribosyl-AMP cyclohydrolase: OHA_1_00843.
(4) 5-(5-Phospho-D-ribosylaminoformimino)-1-(5-phosphoribosyl)-imidazole-4-carboxamide <=> N-(5'-Phospho-D-1'-ribulosylformimino)-5-amino-1-(5''-phospho-D-ribosyl)-4-imidazolecarboxamide (R04640, EC 5.3.1.16). Catalysed by phosphoribosylformimino-5-aminoimidazole carboxamide ribotide isomerase: hisA_1 (OHA_1_01031), hisA_2 (OHA_1_03329).
(5) N-(5'-Phospho-D-1'-ribulosylformimino)-5-amino-1-(5''-phospho-D-ribosyl)-4-imidazolecarboxamide <=> D-erythro-1-(Imidazol-4-yl)glycerol 3-phosphate. N-(5'-Phospho-D-1'-ribulosylformimino)-5-amino-1-(5''-phospho-D-ribosyl)-4-imidazolecarboxamide + L-Glutamine <=> D-erythro-1-(Imidazol-4-yl)glycerol 3-phosphate + 1-(5'-Phosphoribosyl)-5-amino-4-imidazolecarboxamide + L-Glutamate (R04558, EC 4.3.2.10). Catalysed by imidazole glycerol-phosphate synthase subunit HisF: hisF (OHA_1_03330); imidazole glycerol-phosphate synthase subunit HisH: hisH1 (OHA_1_03328).
(6) D-erythro-1-(Imidazol-4-yl)glycerol 3-phosphate <=> 3-(Imidazol-4-yl)-2-oxopropyl phosphate. D-erythro-1-(Imidazol-4-yl)glycerol 3-phosphate <=> 3-(Imidazol-4-yl)-2-oxopropyl phosphate + H2O (R03457, EC 4.2.1.19). Catalysed by imidazoleglycerol-phosphate dehydratase: hisB (OHA_1_03326).
(7) 3-(Imidazol-4-yl)-2-oxopropyl phosphate <=> L-Histidinol phosphate. L-Histidinol phosphate + 2-Oxoglutarate <=> 3-(Imidazol-4-yl)-2-oxopropyl phosphate + L-Glutamate (R03243, EC 2.6.1.9). Catalysed by histidinol-phosphate aminotransferase: hisC2 (OHA_1_02761).
(8) L-Histidinol phosphate <=> L-Histidinol. L-Histidinol phosphate + H2O <=> L-Histidinol + Orthophosphate (R03013, EC 3.1.3.15). Catalysed by histidinol-phosphatase: hisN_2 (OHA_1_03519).
(9) L-Histidinol <=> L-Histidinal. L-Histidinol + NAD+ <=> L-Histidinal + NADH + H+ (R03012, EC 1.1.1.23). Catalysed by histidinol dehydrogenase: hisD_1 (OHA_1_01520), hisD_2 (OHA_1_03843).
(10) L-Histidinal <=> L-Histidine. L-Histidinal + H2O + NAD+ <=> L-Histidine + NADH + H+ (R01163, EC 1.1.1.23). Catalysed by histidinol dehydrogenase: hisD_1, hisD_2.

Reaction sequence 7
(1) alpha-D-Glucose <=> alpha-D-Glucose 6-phosphate. ATP + alpha-D-Glucose <=> ADP + alpha-D-Glucose 6-phosphate (R01786, EC 2.7.1.2). Catalysed by glucokinase: glk (OHA_1_02806); glucokinase: glkA_2 (OHA_1_03130).
(2) alpha-D-Glucose 6-phosphate <=> D-Fructose 6-phosphate (R13199, EC 5.3.1.9). Catalysed by glucose-6-phosphate isomerase: pgi (OHA_1_04370).
(3) D-Fructose 6-phosphate <=> D-Fructose 1,6-bisphosphate. ATP + D-Fructose 6-phosphate <=> ADP + D-Fructose 1,6-bisphosphate (R00756, EC 2.7.1.11). Catalysed by 6-phosphofructokinase 2: pfkB (OHA_1_01243).
(4) D-Fructose 1,6-bisphosphate <=> Glycerone phosphate + D-Glyceraldehyde 3-phosphate (R01068, EC 4.1.2.13). Catalysed by fructose-bisphosphate aldolase, class II: fba (OHA_1_04309).
(5) Glycerone phosphate <=> D-Glyceraldehyde 3-phosphate. D-Glyceraldehyde 3-phosphate <=> Glycerone phosphate (R01015, EC 5.3.1.1). Catalysed by triosephosphate isomerase (TIM): tpiA (OHA_1_00195).
(6) D-Glyceraldehyde 3-phosphate <=> 3-Phospho-D-glyceroyl phosphate. D-Glyceraldehyde 3-phosphate + Orthophosphate + NAD+ <=> 3-Phospho-D-glyceroyl phosphate + NADH + H+ (R01061, EC 1.2.1.12). Catalysed by glyceraldehyde 3-phosphate dehydrogenase (phosphorylating): gapA (OHA_1_03706).
(7) 3-Phospho-D-glyceroyl phosphate <=> 3-Phospho-D-glycerate. ATP + 3-Phospho-D-glycerate <=> ADP + 3-Phospho-D-glyceroyl phosphate (R01512, EC 2.7.2.3). Catalysed by phosphoglycerate kinase: pgk (OHA_1_03707).
(8) 3-Phospho-D-glycerate <=> 2-Phospho-D-glycerate. 2-Phospho-D-glycerate <=> 3-Phospho-D-glycerate (R01518, EC 5.4.2.11). Catalysed by 2,3-bisphosphoglycerate-dependent phosphoglycerate mutase: gpmA (OHA_1_03595).
(9) 2-Phospho-D-glycerate <=> Phosphoenolpyruvate. 2-Phospho-D-glycerate <=> Phosphoenolpyruvate + H2O (R00658, EC 4.2.1.11). Catalysed by enolase 1/2/3: eno (OHA_1_00567).
(10) Phosphoenolpyruvate <=> Pyruvate. ATP + Pyruvate <=> ADP + Phosphoenolpyruvate (R00200, EC 2.7.1.40). Catalysed by pyruvate kinase: pykF (OHA_1_03532), pyk (OHA_1_04046).

Reaction sequence 8
(1) L-Aspartate <=> 4-Phospho-L-aspartate. ATP + L-Aspartate <=> ADP + 4-Phospho-L-aspartate (R00480, EC 2.7.2.4). Catalysed by aspartate kinase: lysC (OHA_1_03457).
(2) 4-Phospho-L-aspartate <=> L-Aspartate 4-semialdehyde. L-Aspartate 4-semialdehyde + Orthophosphate + NADP+ <=> 4-Phospho-L-aspartate + NADPH + H+ (R02291, EC 1.2.1.11). Catalysed by aspartate-semialdehyde dehydrogenase: asd2 (OHA_1_03807).
(3) L-Aspartate 4-semialdehyde <=> (2S,4S)-4-Hydroxy-2,3,4,5-tetrahydrodipicolinate. L-Aspartate 4-semialdehyde + Pyruvate <=> (2S,4S)-4-Hydroxy-2,3,4,5-tetrahydrodipicolinate + H2O (R10147, EC 4.3.3.7). Catalysed by 4-hydroxy-tetrahydrodipicolinate synthase: dapA (OHA_1_00883), araD (OHA_1_01948), dapA (OHA_2_00037).

This pathway is Metabolic pathways - Pleomorphomonas sp. SM30.
KEGG pathway pleo01100
Class: Pathway map
